One subsystem of S1SBMLmodel (Benjamin-Reyes-S/MitoCore-curation-workflow), a genome-scale metabolic model of Homo sapiens: 12 reactions and 9 genes.

reaction | equation | compartment | EC | gene rule | PMID
TRPO2 L-Tryptophan + Oxygen --> L-Formylkynurenine | Oxygen [cytosol] + L-Tryptophan [cytosol] + 0.000642375 prot_pool pseudometabolite for unmeasured proteins [autoPACMEN] => L-Formylkynurenine [cytosol] | several | 1.13.11.11, 1.13.11.52 | TDO2 or IDO1 or IDO2 | -
FKYNH L-Formylkynurenine + H2O --> Formate + L-Kynurenine | H2O [cytosol] + L-Formylkynurenine [cytosol] + 0.000199835 prot_pool pseudometabolite for unmeasured proteins [autoPACMEN] => H [cytosol] + Formate [cytosol] + L-Kynurenine [cytosol] | several | 3.5.1.9 | AFMID | -
KYN3OX L-Kynurenine + Oxygen + NADPH + H+ --> 3-Hydroxy-L-kynurenine + NADP+ + H2O | Oxygen [cytosol] + H [cytosol] + NADPH [cytosol] + L-Kynurenine [cytosol] + 0.0119252 prot_pool pseudometabolite for unmeasured proteins [autoPACMEN] => H2O [cytosol] + NADP [cytosol] + 3-Hydroxy-L-kynurenine [cytosol] | several | 1.14.13.9 | KMO | -
HKYNH 3-Hydroxy-L-kynurenine + H2O --> 3-Hydroxyanthranilate + L-Alanine | H2O [cytosol] + 3-Hydroxy-L-kynurenine [cytosol] + 0.0152275 prot_pool pseudometabolite for unmeasured proteins [autoPACMEN] => 3-Hydroxyanthranilate [cytosol] + L-Alanine [cytosol] | several | 3.7.1.3 | KYNU | -
3HAO 3-Hydroxyanthranilate + Oxygen --> 2-Amino-3-carboxymuconate semialdehyde | Oxygen [cytosol] + 3-Hydroxyanthranilate [cytosol] + 1.76628e-05 prot_pool pseudometabolite for unmeasured proteins [autoPACMEN] => H [cytosol] + 2-Amino-3-carboxymuconate semialdehyde [cytosol] | several | 1.13.11.6 | HAAO | -
PCLAD 2-Amino-3-carboxymuconate semialdehyde --> 2-Aminomuconate semialdehyde + CO2 | H [cytosol] + 2-Amino-3-carboxymuconate semialdehyde [cytosol] + 0.00162543 prot_pool pseudometabolite for unmeasured proteins [autoPACMEN] => CO2 [cytosol] + 2-Aminomuconate semialdehyde [cytosol] | several | 4.1.1.45 | ACMSD | -
r0645 2-Aminomuconate semialdehyde + NAD+ + H2O --> 2-Aminomuconate + H+ + NADH | H2O + NAD + 2-Aminomuconate semialdehyde => 2 H + NADH + 2-Aminomuconate | cytosol | 1.2.1.32 | unknown gene | -
AMCOXO 2-Aminomuconate + NADPH + H+ + H2O --> 2-Oxoadipate + Ammonia + NADP+ | H2O + H + NADPH + 2-Aminomuconate => Ammonia + NADP + 2-Oxoadipate | cytosol | 1.5.1.- | unknown gene | -
2OXOADPTmB MitoCore oxodicarboxylate carrier (ODC) - oxoadipate (in) for oxoglutarate (out) | 2-Oxoglutarate [mitochondrion] + 2-Oxoadipate [cytosol] + H [cytosol] + Proton Motive Force [cytosol] => 2-Oxoglutarate [cytosol] + 2-Oxoadipate [mitochondrion] + H [mitochondrion] + Proton Motive Force [mitochondrion] | several | - | SLC25A21 | -
2OXOADPTmC MitoCore oxodicarboxylate carrier (ODC) reverse - oxoadipate (out) for oxoglutarate (in) | 2-Oxoglutarate [cytosol] + 2-Oxoadipate [mitochondrion] + H [cytosol] + Proton Motive Force [cytosol] => 2-Oxoglutarate [mitochondrion] + 2-Oxoadipate [cytosol] + H [mitochondrion] + Proton Motive Force [mitochondrion] | several | - | SLC25A21 | -
AMCOXO2 MitoCore 2-Aminomuconate + NADH + H+ + H2O --> 2-Oxoadipate + NH3 + NAD+ | H2O + H + NADH + 2-Aminomuconate => Ammonia + NAD + 2-Oxoadipate | cytosol | 1.5.1.- | unknown gene | -
HKYNH 3-Hydroxy-L-kynurenine + H2O --> 3-Hydroxyanthranilate + L-Alanine | 3-Hydroxyanthranilate [cytosol] + L-Alanine [cytosol] + 0.0152275 prot_pool pseudometabolite for unmeasured proteins [autoPACMEN] => H2O [cytosol] + 3-Hydroxy-L-kynurenine [cytosol] | several | 3.7.1.3 | KYNU | -

Genes: TDO2, IDO1, IDO2, AFMID, KMO, HAAO, ACMSD, SLC25A21, KYNU

Subsystem: Tryptophan Metabolism